Pathway: Biosynthesis of cofactors - Delftia acidovorans (part 2 of 2)
KEGG pathway dac01240
Organism: Delftia acidovorans (Prokaryotes > Bacteria > Betaproteobacteria > Delftia)
Derived from the reference map by orthology, which does not show that the pathway is active here.

Cobalamin biosynthesis, anaerobic, uroporphyrinogen III => sirohydrochlorin => cobyrinate a,c-diamide (module M00924, partly present)
(7) Cobalt-precorrin 5A => Cobalt-precorrin 5B. Cobalt-precorrin 5A + H2O <=> Cobalt-precorrin 5B + Acetaldehyde (R07772, EC 3.7.1.12). Catalysed by cobalt-precorrin 5A hydrolase: Daci_5845.
(8) Cobalt-precorrin 5B => Cobalt-precorrin 6. Reaction R07773. No gene is listed for this step.
(9) Cobalt-precorrin 6 => Cobalt-dihydro-precorrin 6. Cobalt-precorrin 6 + NADH + H+ <=> Cobalt-dihydro-precorrin 6 + NAD+ (R05812, EC 1.3.1.106). Catalysed by precorrin-6A/cobalt-precorrin-6A reductase: Daci_5847.
(10) Cobalt-dihydro-precorrin 6 => Cobalt-precorrin 7. Cobalt-dihydro-precorrin 6 + S-Adenosyl-L-methionine <=> Cobalt-precorrin 7 + S-Adenosyl-L-homocysteine + CO2 (R07774, EC 2.1.1.196). Catalysed by precorrin-6B C5,15-methyltransferase / cobalt-precorrin-6B C5,C15-methyltransferase: Daci_5846.
(11) Cobalt-precorrin 7 => Cobalt-precorrin 8. Cobalt-precorrin 7 + S-Adenosyl-L-methionine <=> Cobalt-precorrin 8 + S-Adenosyl-L-homocysteine (R07775, EC 2.1.1.289). Catalysed by precorrin-6B C5,15-methyltransferase / cobalt-precorrin-6B C5,C15-methyltransferase: Daci_5846.
(12) Cobalt-precorrin 8 <=> Cobyrinate (R05814, EC 5.4.99.60). Catalysed by precorrin-8X/cobalt-precorrin-8 methylmutase: Daci_5850.
(13) Cobyrinate => Cob(II)yrinate a,c diamide. Cobyrinate + 2 L-Glutamine + 2 ATP + 2 H2O <=> Cob(II)yrinate a,c diamide + 2 L-Glutamate + 2 ADP + 2 Orthophosphate (R05815, EC 6.3.5.11). Catalysed by cobyrinic acid a,c-diamide synthase: Daci_2790.

Pimeloyl-ACP biosynthesis, BioC-BioH pathway, malonyl-ACP => pimeloyl-ACP (module M00572, partly present)
(1) Malonyl-[acyl-carrier protein] => Malonyl-[acp] methyl ester. S-Adenosyl-L-methionine + Malonyl-[acyl-carrier protein] <=> S-Adenosyl-L-homocysteine + Malonyl-[acp] methyl ester (R09543, EC 2.1.1.197). Catalysed by malonyl-CoA O-methyltransferase: Daci_1672.
(2) Malonyl-[acp] methyl ester => 3-Ketoglutaryl-[acp] methyl ester. Malonyl-[acp] methyl ester + Malonyl-[acyl-carrier protein] <=> 3-Ketoglutaryl-[acp] methyl ester + CO2 + Acyl-carrier protein (R10115, EC 2.3.1.179, 2.3.1.41). Catalysed by 3-oxoacyl-[acyl-carrier-protein] synthase I: Daci_1274; 3-oxoacyl-[acyl-carrier-protein] synthase II: Daci_5268, Daci_5677.
(3) 3-Ketoglutaryl-[acp] methyl ester => 3-Hydroxyglutaryl-[acp] methyl ester. 3-Ketoglutaryl-[acp] methyl ester + NADPH + H+ <=> 3-Hydroxyglutaryl-[acp] methyl ester + NADP+ (R10116, EC 1.1.1.100). Catalysed by 3-oxoacyl-[acyl-carrier protein] reductase: Daci_2090, Daci_2285, Daci_4525, Daci_4884, Daci_5270, Daci_5391, Daci_5564.
(4) 3-Hydroxyglutaryl-[acp] methyl ester => Enoylglutaryl-[acp] methyl ester. 3-Hydroxyglutaryl-[acp] methyl ester <=> Enoylglutaryl-[acp] methyl ester + H2O (R10117, EC 4.2.1.59). Catalysed by 3-hydroxyacyl-[acyl-carrier-protein] dehydratase: Daci_4937.
(5) Enoylglutaryl-[acp] methyl ester => Glutaryl-[acp] methyl ester. Enoylglutaryl-[acp] methyl ester + NADPH + H+ <=> Glutaryl-[acp] methyl ester + NADP+ (R10118, EC 1.3.1.10). Catalysed by enoyl-[acyl-carrier protein] reductase I: Daci_0762, Daci_2972.
(6) Glutaryl-[acp] methyl ester => 3-Ketopimeloyl-[acp] methyl ester. Glutaryl-[acp] methyl ester + Malonyl-[acyl-carrier protein] <=> 3-Ketopimeloyl-[acp] methyl ester + CO2 + Acyl-carrier protein (R10119, EC 2.3.1.179, 2.3.1.41). Catalysed by 3-oxoacyl-[acyl-carrier-protein] synthase I: Daci_1274; 3-oxoacyl-[acyl-carrier-protein] synthase II: Daci_5268, Daci_5677.
(7) 3-Ketopimeloyl-[acp] methyl ester => 3-Hydroxypimeloyl-[acp] methyl ester. 3-Ketopimeloyl-[acp] methyl ester + NADPH + H+ <=> 3-Hydroxypimeloyl-[acp] methyl ester + NADP+ (R10120, EC 1.1.1.100). Catalysed by 3-oxoacyl-[acyl-carrier protein] reductase: Daci_2090, Daci_2285, Daci_4525, Daci_4884, Daci_5270, Daci_5391, Daci_5564.
(8) 3-Hydroxypimeloyl-[acp] methyl ester => Enoylpimeloyl-[acp] methyl ester. 3-Hydroxypimeloyl-[acp] methyl ester <=> Enoylpimeloyl-[acp] methyl ester + H2O (R10121, EC 4.2.1.59). Catalysed by 3-hydroxyacyl-[acyl-carrier-protein] dehydratase: Daci_4937.
(9) Enoylpimeloyl-[acp] methyl ester => Pimeloyl-[acyl-carrier protein] methyl ester. Enoylpimeloyl-[acp] methyl ester + NADPH + H+ <=> Pimeloyl-[acyl-carrier protein] methyl ester + NADP+ (R10122, EC 1.3.1.10). Catalysed by enoyl-[acyl-carrier protein] reductase I: Daci_0762, Daci_2972.
(10) Pimeloyl-[acyl-carrier protein] methyl ester => Pimeloyl-[acyl-carrier protein]. Reaction R09725. No gene is listed for this step.

De novo pyrimidine biosynthesis, glutamine (+ PRPP) => UMP (module M00051, partly present)
(1) L-Glutamine => Carbamoyl phosphate. 2 ATP + L-Glutamine + HCO3- + H2O <=> 2 ADP + Orthophosphate + L-Glutamate + Carbamoyl phosphate (R00575, EC 6.3.5.5). Catalysed by carbamoyl-phosphate synthase large subunit: Daci_4931; carbamoyl-phosphate synthase small subunit: Daci_4932.
(2) Carbamoyl phosphate => N-Carbamoyl-L-aspartate. Carbamoyl phosphate + L-Aspartate <=> Orthophosphate + N-Carbamoyl-L-aspartate (R01397, EC 2.1.3.2). Catalysed by aspartate carbamoyltransferase catalytic subunit: Daci_1581.
(3) N-Carbamoyl-L-aspartate => (S)-Dihydroorotate. (S)-Dihydroorotate + H2O <=> N-Carbamoyl-L-aspartate (R01993, EC 3.5.2.3). Catalysed by dihydroorotase: Daci_1385, Daci_1582.
(4) (S)-Dihydroorotate => Orotate. (S)-Dihydroorotate + Quinone <=> Orotate + Hydroquinone (R01868, EC 1.3.5.2). Catalysed by dihydroorotate dehydrogenase: Daci_3988.
(5) Orotate + 5-Phospho-alpha-D-ribose 1-diphosphate => Orotidine 5'-phosphate. Orotidine 5'-phosphate + Diphosphate <=> Orotate + 5-Phospho-alpha-D-ribose 1-diphosphate (R01870, EC 2.4.2.10). Catalysed by orotate phosphoribosyltransferase: Daci_0340.
(6) Orotidine 5'-phosphate => UMP. Orotidine 5'-phosphate <=> UMP + CO2 (R00965, EC 4.1.1.23). Catalysed by orotidine-5'-phosphate decarboxylase: Daci_0824.

NAD biosynthesis, aspartate => quinolinate => NAD (module M00115, partly present)
(1) L-Aspartate => Iminoaspartate. L-Aspartate + Oxygen <=> Iminoaspartate + Hydrogen peroxide (R00481, EC 1.4.3.16). Catalysed by L-aspartate oxidase: Daci_2149. Alternatively: L-Aspartate + NAD+ <=> Iminoaspartate + NADH + H+ (R07410, EC 1.4.1.21). Catalysed by aspartate dehydrogenase: Daci_0952. Alternatively: L-Aspartate + NADP+ <=> Iminoaspartate + NADPH + H+ (R07407, EC 1.4.1.21). Catalysed by aspartate dehydrogenase: Daci_0952.
(2) Iminoaspartate => Quinolinate. Quinolinate + 2 H2O + Orthophosphate <=> Iminoaspartate + Glycerone phosphate (R04292, EC 2.5.1.72). Catalysed by quinolinate synthase: Daci_2150.
(3) Quinolinate => Nicotinate D-ribonucleotide. Nicotinate D-ribonucleotide + Diphosphate + CO2 <=> Quinolinate + 5-Phospho-alpha-D-ribose 1-diphosphate (R03348, EC 2.4.2.19). Catalysed by nicotinate-nucleotide pyrophosphorylase (carboxylating): Daci_1541.
(4) Nicotinate D-ribonucleotide => Deamino-NAD+. Reaction R03005. No gene is listed for this step.
(5) Deamino-NAD+ => NAD+. ATP + Deamino-NAD+ + L-Glutamine + H2O <=> AMP + Diphosphate + NAD+ + L-Glutamate (R00257, EC 6.3.5.1). Catalysed by NAD+ synthase (glutamine-hydrolysing): Daci_4875, Daci_5607.

Thiamine biosynthesis, prokaryotes, AIR (+ DXP/glycine) => TMP/TPP (module M00895, partly present)
(1) Sulfur-carrier protein => Adenylyl-[sulfur-carrier protein]. Reaction R07459. No gene is listed for this step.
(2) Adenylyl-[sulfur-carrier protein] => Thiocarboxy-[sulfur-carrier protein]. Reaction R07461. No gene is listed for this step.
(3) New starting compound: Glycine => Iminoglycine. Glycine + Oxygen <=> Iminoglycine + Hydrogen peroxide (R07463, EC 1.4.3.19). Catalysed by glycine oxidase: Daci_3293.
(4) 1-Deoxy-D-xylulose 5-phosphate + Iminoglycine + Thiocarboxy-[sulfur-carrier protein] => 2-[(2R,5Z)-2-Carboxy-4-methylthiazol-5(2H)-ylidene]ethyl phosphate. 1-Deoxy-D-xylulose 5-phosphate + Iminoglycine + Thiocarboxy-[sulfur-carrier protein] <=> 2-[(2R,5Z)-2-Carboxy-4-methylthiazol-5(2H)-ylidene]ethyl phosphate + Sulfur-carrier protein + 2 H2O (R10247, EC 2.8.1.10). Catalysed by thiazole synthase: Daci_3291.
(5) 2-[(2R,5Z)-2-Carboxy-4-methylthiazol-5(2H)-ylidene]ethyl phosphate => 2-(2-Carboxy-4-methylthiazol-5-yl)ethyl phosphate. Reaction R09977. No gene is listed for this step.
(6) New starting compound: Aminoimidazole ribotide => 4-Amino-2-methyl-5-(phosphooxymethyl)pyrimidine. Aminoimidazole ribotide + S-Adenosyl-L-methionine <=> 4-Amino-2-methyl-5-(phosphooxymethyl)pyrimidine + 5'-Deoxyadenosine + L-Methionine + Formate + CO (R03472, EC 4.1.99.17). Catalysed by phosphomethylpyrimidine synthase: Daci_2313.
(7) 4-Amino-2-methyl-5-(phosphooxymethyl)pyrimidine => 4-Amino-5-hydroxymethyl-2-methylpyrimidine diphosphate. ATP + 4-Amino-2-methyl-5-(phosphooxymethyl)pyrimidine <=> ADP + 4-Amino-5-hydroxymethyl-2-methylpyrimidine diphosphate (R04509, EC 2.7.4.7). Catalysed by hydroxymethylpyrimidine/phosphomethylpyrimidine kinase: Daci_1570, Daci_3294.
(8) 4-Amino-5-hydroxymethyl-2-methylpyrimidine diphosphate + 2-(2-Carboxy-4-methylthiazol-5-yl)ethyl phosphate => Thiamin monophosphate. 4-Amino-5-hydroxymethyl-2-methylpyrimidine diphosphate + 2-(2-Carboxy-4-methylthiazol-5-yl)ethyl phosphate <=> Thiamin monophosphate + Diphosphate + CO2 (R10712, EC 2.5.1.3). Catalysed by thiamine-phosphate pyrophosphorylase: Daci_3290.
(9) Thiamin monophosphate => Thiamin diphosphate. ATP + Thiamin monophosphate <=> ADP + Thiamin diphosphate (R00617, EC 2.7.4.16). Catalysed by thiamine-monophosphate kinase: Daci_0711.

Ubiquinone biosynthesis, prokaryotes, chorismate (+ polyprenyl-PP) => ubiquinol (module M00117, partly present)
(1) Chorismate <=> 4-Hydroxybenzoate. Reaction R01302. No gene is listed for this step.
(2) 4-Hydroxybenzoate + all-trans-Polyprenyl diphosphate => 4-Hydroxy-3-polyprenylbenzoate. all-trans-Polyprenyl diphosphate + 4-Hydroxybenzoate <=> 4-Hydroxy-3-polyprenylbenzoate + Diphosphate (R05000, EC 2.5.1.39). Catalysed by 4-hydroxybenzoate polyprenyltransferase: Daci_1016.
(3) 4-Hydroxy-3-polyprenylbenzoate => 2-Polyprenylphenol. Reaction R04985. No gene is listed for this step.
(4) 2-Polyprenylphenol => 2-Polyprenyl-6-hydroxyphenol. Reaction R08768. No gene is listed for this step.
(5) 2-Polyprenyl-6-hydroxyphenol => 2-Polyprenyl-6-methoxyphenol. 2-Polyprenyl-6-hydroxyphenol + S-Adenosyl-L-methionine <=> 2-Polyprenyl-6-methoxyphenol + S-Adenosyl-L-homocysteine (R08769, EC 2.1.1.222). Catalysed by 2-polyprenyl-6-hydroxyphenyl methylase / 3-demethylubiquinone-9 3-methyltransferase: Daci_4717.
(6) 2-Polyprenyl-6-methoxyphenol => 2-Methoxy-6-all-trans-polyprenyl-1,4-benzoquinol. Reaction R12658. No gene is listed for this step.
(7) 2-Methoxy-6-all-trans-polyprenyl-1,4-benzoquinol => 5-Methoxy-2-methyl-3-(all-trans-polyprenyl)benzene-1,4-diol. S-Adenosyl-L-methionine + 2-Methoxy-6-all-trans-polyprenyl-1,4-benzoquinol <=> S-Adenosyl-L-homocysteine + 5-Methoxy-2-methyl-3-(all-trans-polyprenyl)benzene-1,4-diol (R09737, EC 2.1.1.201). Catalysed by demethylmenaquinone methyltransferase / 2-methoxy-6-polyprenyl-1,4-benzoquinol methylase: Daci_5461.
(8) 5-Methoxy-2-methyl-3-(all-trans-polyprenyl)benzene-1,4-diol => 3-Demethylubiquinol. 5-Methoxy-2-methyl-3-(all-trans-polyprenyl)benzene-1,4-diol + Reduced acceptor + Oxygen <=> 3-Demethylubiquinol + Acceptor + H2O (R12067, EC 1.14.99.60). Catalysed by 3-demethoxyubiquinol 3-hydroxylase: Daci_5683.
(9) 3-Demethylubiquinol => Ubiquinol. S-Adenosyl-L-methionine + 3-Demethylubiquinol <=> S-Adenosyl-L-homocysteine + Ubiquinol (R12657, EC 2.1.1.64). Catalysed by 2-polyprenyl-6-hydroxyphenyl methylase / 3-demethylubiquinone-9 3-methyltransferase: Daci_4717.

Pyridoxal phosphate biosynthesis, erythrose-4P => pyridoxal-P (module M00124, partly present)
(1) D-Erythrose 4-phosphate <=> 4-Phospho-D-erythronate. Reaction R01825. No gene is listed for this step.
(2) 4-Phospho-D-erythronate <=> 2-Oxo-3-hydroxy-4-phosphobutanoate. Reaction R04210. No gene is listed for this step.
(3) 2-Oxo-3-hydroxy-4-phosphobutanoate <=> O-Phospho-4-hydroxy-L-threonine. O-Phospho-4-hydroxy-L-threonine + 2-Oxoglutarate <=> 2-Oxo-3-hydroxy-4-phosphobutanoate + L-Glutamate (R05085, EC 2.6.1.52). Catalysed by phosphoserine aminotransferase: Daci_4720.
(4) O-Phospho-4-hydroxy-L-threonine => 2-Amino-3-oxo-4-phosphonooxybutyrate. O-Phospho-4-hydroxy-L-threonine + NAD+ <=> 2-Amino-3-oxo-4-phosphonooxybutyrate + NADH + H+ (R05681, EC 1.1.1.262). Catalysed by 4-hydroxythreonine-4-phosphate dehydrogenase: Daci_1980, Daci_4981, Daci_5505.
(5) 2-Amino-3-oxo-4-phosphonooxybutyrate => 3-Amino-2-oxopropyl phosphate. 2-Amino-3-oxo-4-phosphonooxybutyrate <=> 3-Amino-2-oxopropyl phosphate + CO2 (R07406, EC 1.1.1.262). Catalysed by 4-hydroxythreonine-4-phosphate dehydrogenase: Daci_1980, Daci_4981, Daci_5505.
(6) 3-Amino-2-oxopropyl phosphate => Pyridoxine phosphate. 3-Amino-2-oxopropyl phosphate + 1-Deoxy-D-xylulose 5-phosphate <=> Pyridoxine phosphate + Orthophosphate + 2 H2O (R05838, EC 2.6.99.2). Catalysed by pyridoxine 5-phosphate synthase: Daci_5258.
(7) Pyridoxine phosphate => Pyridoxal phosphate. Pyridoxine phosphate + Oxygen <=> Hydrogen peroxide + Pyridoxal phosphate (R00278, EC 1.4.3.5). Catalysed by pyridoxamine 5'-phosphate oxidase: Daci_3944, Daci_4101.

NAD biosynthesis, tryptophan => quinolinate => NAD (module M00912, partly present)
(1) L-Tryptophan => L-Formylkynurenine. L-Tryptophan + Oxygen <=> L-Formylkynurenine (R00678, EC 1.13.11.11). Catalysed by tryptophan 2,3-dioxygenase: Daci_2161, Daci_2170.
(2) L-Formylkynurenine => L-Kynurenine. L-Formylkynurenine + H2O <=> Formate + L-Kynurenine (R01959, EC 3.5.1.9). Catalysed by arylformamidase: Daci_2165.
(3) L-Kynurenine => 3-Hydroxy-L-kynurenine. Reaction R01960. No gene is listed for this step.
(4) 3-Hydroxy-L-kynurenine => 3-Hydroxyanthranilate. 3-Hydroxy-L-kynurenine + H2O <=> 3-Hydroxyanthranilate + L-Alanine (R02668, EC 3.7.1.3). Catalysed by kynureninase: Daci_2164.
(5) 3-Hydroxyanthranilate => 2-Amino-3-carboxymuconate semialdehyde. Reaction R02665. No gene is listed for this step.
(6) 2-Amino-3-carboxymuconate semialdehyde => Quinolinate. Quinolinate + H2O <=> 2-Amino-3-carboxymuconate semialdehyde (R04293). Non-enzymatic.
(7) Quinolinate => Nicotinate D-ribonucleotide. Reaction R03348 (Daci_1541), as in step 3 of module M00115.
(8) Nicotinate D-ribonucleotide => Deamino-NAD+. Reaction R03005. No gene is listed for this step.
(9) Deamino-NAD+ => NAD+. Reaction R00257 (Daci_4875, Daci_5607), as in step 5 of module M00115.

C1-unit interconversion, prokaryotes (module M00140, partly present)
(1) Tetrahydrofolate => 5,10-Methylenetetrahydrofolate. 5,10-Methylenetetrahydrofolate + Glycine + H2O <=> Tetrahydrofolate + L-Serine (R00945, EC 2.1.2.1). Catalysed by glycine hydroxymethyltransferase: Daci_3707, Daci_3712, Daci_4955.
(2) 5,10-Methylenetetrahydrofolate <=> 5,10-Methenyltetrahydrofolate. 5,10-Methylenetetrahydrofolate + NADP+ <=> 5,10-Methenyltetrahydrofolate + NADPH (R01220, EC 1.5.1.5). Catalysed by methylenetetrahydrofolate dehydrogenase (NADP+) / methenyltetrahydrofolate cyclohydrolase: Daci_3983.
(3) 5,10-Methenyltetrahydrofolate <=> 10-Formyltetrahydrofolate. 5,10-Methenyltetrahydrofolate + H2O <=> 10-Formyltetrahydrofolate + H+ (R01655, EC 3.5.4.9). Catalysed by methylenetetrahydrofolate dehydrogenase (NADP+) / methenyltetrahydrofolate cyclohydrolase: Daci_3983.
(4) 10-Formyltetrahydrofolate => Tetrahydrofolate. Reaction R00943. No gene is listed for this step.

Further reactions
- 1,4-Dihydroxy-2-naphthoyl-CoA => 1,4-Dihydroxy-2-naphthoate. 1,4-Dihydroxy-2-naphthoyl-CoA + H2O <=> 1,4-Dihydroxy-2-naphthoate + CoA (R07262, EC 3.1.2.28). Catalysed by 1,4-dihydroxy-2-naphthoyl-CoA hydrolase: Daci_0084.
- Demethylmenaquinol => Menaquinol. Demethylmenaquinol + S-Adenosyl-L-methionine <=> Menaquinol + S-Adenosyl-L-homocysteine (R09736, EC 2.1.1.163). Catalysed by demethylmenaquinone methyltransferase / 2-methoxy-6-polyprenyl-1,4-benzoquinol methylase: Daci_5461.
- Coproporphyrin III => Fe-coproporphyrin III. Fe-coproporphyrin III + 2 H+ <=> Coproporphyrin III + Fe2+ (R11329, EC 4.99.1.9). Catalysed by protoporphyrin/coproporphyrin ferrochelatase: Daci_2562.
- D-Glucose 1-phosphate => UDP-glucose. UTP + D-Glucose 1-phosphate <=> Diphosphate + UDP-glucose (R00289, EC 2.7.7.9). Catalysed by UTP--glucose-1-phosphate uridylyltransferase: Daci_2215.
- L-Gulonate => L-Gulono-1,4-lactone. L-Gulono-1,4-lactone + H2O <=> L-Gulonate (R02933, EC 3.1.1.17). Catalysed by gluconolactonase: Daci_0257, Daci_2283, Daci_4272.
- Thiamin monophosphate => Thiamine. Thiamin monophosphate + H2O <=> Thiamine + Orthophosphate (R02135, EC 3.1.3.1). Catalysed by alkaline phosphatase: Daci_5567, Daci_5568.
- 3-Aminopropanal => beta-Alanine. 3-Aminopropanal + NAD+ + H2O <=> beta-Alanine + NADH + H+ (R00904, EC 1.2.1.3). Catalysed by aldehyde dehydrogenase (NAD+): Daci_0333, Daci_4882.
- 8-Amino-7-(carboxyamino)nonanoate => Dethiobiotin. 8-Amino-7-(carboxyamino)nonanoate + ATP <=> Dethiobiotin + ADP + Orthophosphate (R12934, EC 6.3.3.3). Catalysed by dethiobiotin synthetase: Daci_1833.
- Phylloquinone => Phylloquinol. Phylloquinone + NADH + H+ <=> Phylloquinol + NAD+ (R03816, EC 1.6.5.2). Catalysed by NAD(P)H dehydrogenase (quinone): Daci_6041; NAD(P)H dehydrogenase (quinone): Daci_4044.
- Heme => Heme O. Heme + H2O + trans,trans-Farnesyl diphosphate <=> Heme O + Diphosphate (R07411, EC 2.5.1.141). Catalysed by heme o synthase: Daci_4064.
- Heme O => Heme A. Heme O + H2O + 2 Acceptor <=> Heme A + 2 Reduced acceptor (R07412, EC 1.17.99.9). Catalysed by heme a synthase: Daci_4065.
- GTP => 7,8-Dihydroneopterin 3'-triphosphate. GTP + H2O <=> 7,8-Dihydroneopterin 3'-triphosphate + Formate (R00424, EC 3.5.4.16). Catalysed by GTP cyclohydrolase IA: Daci_5449; GTP cyclohydrolase IB: Daci_3650.
- 7,8-Dihydroneopterin 3'-triphosphate => 6-Pyruvoyltetrahydropterin. 7,8-Dihydroneopterin 3'-triphosphate <=> 6-Pyruvoyltetrahydropterin + Triphosphate (R04286, EC 4.2.3.12). Catalysed by 6-pyruvoyltetrahydropterin/6-carboxytetrahydropterin synthase: Daci_1836.
- 4-Methyl-5-(2-phosphooxyethyl)thiazole + 4-Amino-5-hydroxymethyl-2-methylpyrimidine diphosphate => Thiamin monophosphate. 4-Amino-5-hydroxymethyl-2-methylpyrimidine diphosphate + 4-Methyl-5-(2-phosphooxyethyl)thiazole <=> Diphosphate + Thiamin monophosphate (R03223, EC 2.5.1.3). Catalysed by thiamine-phosphate pyrophosphorylase: Daci_3290.
- Menaquinone => Menaquinol. Menaquinone + H+ + NADH <=> Menaquinol + NAD+ (R02964, EC 1.6.5.2). Catalysed by NAD(P)H dehydrogenase (quinone): Daci_6041; NAD(P)H dehydrogenase (quinone): Daci_4044.
- NAD+ => NADP+. ATP + NAD+ <=> ADP + NADP+ (R00104, EC 2.7.1.23). Catalysed by NAD+ kinase: Daci_5420.
- Dihydrofolate <=> Folate. Dihydrofolate + NAD+ <=> Folate + NADH + H+ (R02235, EC 1.5.1.3). Catalysed by dihydrofolate reductase: Daci_4971.
- Folate => Tetrahydrofolate. Tetrahydrofolate + 2 NAD+ <=> Folate + 2 NADH + 2 H+ (R00937, EC 1.5.1.3). Catalysed by dihydrofolate reductase: Daci_4971.
- Tetrahydrofolate <=> THF-L-glutamate. ATP + Tetrahydrofolate + L-Glutamate <=> ADP + Orthophosphate + THF-L-glutamate (R00942, EC 6.3.2.17). Catalysed by dihydrofolate synthase / folylpolyglutamate synthase: Daci_4772.
- Folate => Tetrahydrofolate. Tetrahydrofolate + 2 NADP+ <=> Folate + 2 NADPH + 2 H+ (R00940, EC 1.5.1.3). Catalysed by dihydrofolate reductase: Daci_4971.
- Dihydrofolate <=> Folate. Dihydrofolate + NADP+ <=> Folate + NADPH + H+ (R02236, EC 1.5.1.3). Catalysed by dihydrofolate reductase: Daci_4971.
- 4-Amino-5-hydroxymethyl-2-methylpyrimidine => 4-Amino-2-methyl-5-(phosphooxymethyl)pyrimidine. ATP + 4-Amino-5-hydroxymethyl-2-methylpyrimidine <=> ADP + 4-Amino-2-methyl-5-(phosphooxymethyl)pyrimidine (R03471, EC 2.7.1.49). Catalysed by hydroxymethylpyrimidine/phosphomethylpyrimidine kinase: Daci_1570, Daci_3294.
- Enzyme N6-(dihydrolipoyl)lysine <=> Enzyme N6-(lipoyl)lysine. Enzyme N6-(dihydrolipoyl)lysine + NAD+ <=> Enzyme N6-(lipoyl)lysine + NADH + H+ (R07618, EC 1.8.1.4). Catalysed by dihydrolipoyl dehydrogenase: Daci_3495, Daci_3978, Daci_4018.
- Pyridoxal <=> Pyridoxal phosphate. ATP + Pyridoxal <=> ADP + Pyridoxal phosphate (R00174, EC 2.7.1.35). Catalysed by pyridoxine kinase: Daci_4336.
- L-Methionine => S-Adenosyl-L-methionine. Orthophosphate + Diphosphate + S-Adenosyl-L-methionine <=> ATP + L-Methionine + H2O (R00177, EC 2.5.1.6). Catalysed by S-adenosylmethionine synthetase: Daci_5604.
- Nicotinate => Nicotinate D-ribonucleotide. Nicotinate D-ribonucleotide + Diphosphate + ADP + Orthophosphate <=> Nicotinate + 5-Phospho-alpha-D-ribose 1-diphosphate + ATP + H2O + H+ (R01724, EC 6.3.4.21). Catalysed by nicotinate phosphoribosyltransferase: Daci_4740, Daci_5606.
- Cob(I)alamin => Cobamide coenzyme. ATP + Cob(I)alamin <=> Triphosphate + Cobamide coenzyme (R01492, EC 2.5.1.17). Catalysed by cob(I)alamin adenosyltransferase: Daci_0066; cob(I)alamin adenosyltransferase: Daci_2802.
- Pyridoxine <=> Pyridoxine phosphate. ATP + Pyridoxine <=> ADP + Pyridoxine phosphate (R01909, EC 2.7.1.35). Catalysed by pyridoxine kinase: Daci_4336.
- 3-(4-Hydroxyphenyl)pyruvate => Homogentisate. 3-(4-Hydroxyphenyl)pyruvate + Oxygen <=> Homogentisate + CO2 (R02521, EC 1.13.11.27). Catalysed by 4-hydroxyphenylpyruvate dioxygenase: Daci_4443, Daci_4795.
- L-Cysteine => [Enzyme]-S-sulfanylcysteine. [Enzyme]-cysteine + L-Cysteine <=> [Enzyme]-S-sulfanylcysteine + L-Alanine (R07460, EC 2.8.1.7). Catalysed by cysteine desulfurase: Daci_3999.
- Reduced FMN => Dimethylbenzimidazole. Reduced FMN + Oxygen <=> Dimethylbenzimidazole + D-Erythrose 4-phosphate + H2O (R09083, EC 1.13.11.79). Catalysed by 5,6-dimethylbenzimidazole synthase: Daci_2803.
- 7,8-Dihydrobiopterin => Tetrahydrobiopterin. Tetrahydrobiopterin + NADP+ <=> 7,8-Dihydrobiopterin + NADPH + H+ (R11765, EC 1.5.1.3). Catalysed by dihydrofolate reductase: Daci_4971.
- THF-polyglutamate <=> THF-polyglutamate. ATP + THF-polyglutamate(n) + L-Glutamate <=> ADP + Orthophosphate + THF-polyglutamate(n+1) (R04241, EC 6.3.2.17). Catalysed by dihydrofolate synthase / folylpolyglutamate synthase: Daci_4772.

Modules complete in this genome
- Riboflavin biosynthesis, plants and bacteria, GTP => riboflavin/FMN/FAD (M00125)
- Tetrahydrofolate biosynthesis, GTP => THF (M00126)
- Adenine ribonucleotide biosynthesis, IMP => ADP,ATP (M00049)
- Pyrimidine ribonucleotide biosynthesis, UMP => UDP/UTP,CDP/CTP (M00052)
- Glutathione biosynthesis, glutamate => glutathione (M00118)
- Pantothenate biosynthesis, valine/L-aspartate => pantothenate (M00119)
- Coenzyme A biosynthesis, pantothenate => CoA (M00120)
- Heme biosynthesis, plants and bacteria, glutamate => heme (M00121)
- Cobalamin biosynthesis, cobyrinate a,c-diamide => cobalamin (M00122)
- Biotin biosynthesis, pimeloyl-ACP/CoA => biotin (M00123)
- Lipoic acid biosynthesis, plants and bacteria, octanoyl-ACP => dihydrolipoyl-E2/H (M00881)
- Molybdenum cofactor biosynthesis, GTP => molybdenum cofactor (M00880)
- Cobalamin biosynthesis, aerobic, uroporphyrinogen III => precorrin 2 => cobyrinate a,c-diamide (M00925)
